A KEGG organism pathway
Organism: Nodularia spumigena (Prokaryotes > Bacteria > Cyanobacteriota > Nodularia)
The steps and any description are KEGG's general ones. This genome's genes are matched to them by orthology.

Reaction sequence 1 (genes listed for only part of it):
Step 1: GTP => 2,5-Diamino-6-(5-phospho-D-ribosylamino)pyrimidin-4(3H)-one. GTP + 4 H2O <=> Formate + 2,5-Diamino-6-(5-phospho-D-ribosylamino)pyrimidin-4(3H)-one + 2 Orthophosphate (R00425, EC 3.5.4.25). Catalysed by 3,4-dihydroxy 2-butanone 4-phosphate synthase / GTP cyclohydrolase II: ribBA (BMF81_01040).
Step 2: 2,5-Diamino-6-(5-phospho-D-ribosylamino)pyrimidin-4(3H)-one => 5-Amino-6-(5'-phosphoribosylamino)uracil. Reaction R03459. No gene is listed for this step.
Step 3: 5-Amino-6-(5'-phosphoribosylamino)uracil => 5-Amino-6-(5'-phospho-D-ribitylamino)uracil. Reaction R03458. No gene is listed for this step.
Step 4: 5-Amino-6-(5'-phospho-D-ribitylamino)uracil => 5-Amino-6-(1-D-ribitylamino)uracil. Reaction R07280. No gene is listed for this step.
Step 5: New starting compound: D-Ribulose 5-phosphate => L-3,4-Dihydroxybutan-2-one 4-phosphate. D-Ribulose 5-phosphate <=> L-3,4-Dihydroxybutan-2-one 4-phosphate + Formate (R07281, EC 4.1.99.12). Catalysed by 3,4-dihydroxy 2-butanone 4-phosphate synthase / GTP cyclohydrolase II: ribBA.
Step 6: 5-Amino-6-(1-D-ribitylamino)uracil + L-3,4-Dihydroxybutan-2-one 4-phosphate => 6,7-Dimethyl-8-(D-ribityl)lumazine. 5-Amino-6-(1-D-ribitylamino)uracil + L-3,4-Dihydroxybutan-2-one 4-phosphate <=> 6,7-Dimethyl-8-(D-ribityl)lumazine + 2 H2O + Orthophosphate (R04457, EC 2.5.1.78). Catalysed by 6,7-dimethyl-8-ribityllumazine synthase: ribH (BMF81_01662).
Step 7: 6,7-Dimethyl-8-(D-ribityl)lumazine => Riboflavin. 2 6,7-Dimethyl-8-(D-ribityl)lumazine <=> Riboflavin + 5-Amino-6-(1-D-ribitylamino)uracil (R00066, EC 2.5.1.9). Catalysed by riboflavin synthase: ribE (BMF81_02303).
Step 8: Riboflavin => FMN. ATP + Riboflavin <=> ADP + FMN (R00549, EC 2.7.1.26). Catalysed by riboflavin kinase / FMN adenylyltransferase: ribF (BMF81_04573).
Step 9: FMN => FAD. ATP + FMN <=> Diphosphate + FAD (R00161, EC 2.7.7.2). Catalysed by riboflavin kinase / FMN adenylyltransferase: ribF.

Reaction sequence 2 (genes listed for only part of it):
Step 1: Malonyl-[acyl-carrier protein] => Malonyl-[acp] methyl ester. Reaction R09543. No gene is listed for this step.
Step 2: Malonyl-[acp] methyl ester => 3-Ketoglutaryl-[acp] methyl ester. Malonyl-[acp] methyl ester + Malonyl-[acyl-carrier protein] <=> 3-Ketoglutaryl-[acp] methyl ester + CO2 + Acyl-carrier protein (R10115, EC 2.3.1.179). Catalysed by 3-oxoacyl-[acyl-carrier-protein] synthase II: fabF (BMF81_04147).
Step 3: 3-Ketoglutaryl-[acp] methyl ester => 3-Hydroxyglutaryl-[acp] methyl ester. Reaction R10116. No gene is listed for this step.
Step 4: 3-Hydroxyglutaryl-[acp] methyl ester => Enoylglutaryl-[acp] methyl ester. 3-Hydroxyglutaryl-[acp] methyl ester <=> Enoylglutaryl-[acp] methyl ester + H2O (R10117, EC 4.2.1.59). Catalysed by 3-hydroxyacyl-[acyl-carrier-protein] dehydratase: fabZ (BMF81_01588).
Step 5: Enoylglutaryl-[acp] methyl ester => Glutaryl-[acp] methyl ester. Enoylglutaryl-[acp] methyl ester + NADPH + H+ <=> Glutaryl-[acp] methyl ester + NADP+ (R10118, EC 1.3.1.10). Catalysed by enoyl-[acyl-carrier protein] reductase I: fabI (BMF81_03105).
Step 6: Glutaryl-[acp] methyl ester => 3-Ketopimeloyl-[acp] methyl ester. Glutaryl-[acp] methyl ester + Malonyl-[acyl-carrier protein] <=> 3-Ketopimeloyl-[acp] methyl ester + CO2 + Acyl-carrier protein (R10119, EC 2.3.1.179). Catalysed by 3-oxoacyl-[acyl-carrier-protein] synthase II: fabF.
Step 7: 3-Ketopimeloyl-[acp] methyl ester => 3-Hydroxypimeloyl-[acp] methyl ester. Reaction R10120. No gene is listed for this step.
Step 8: 3-Hydroxypimeloyl-[acp] methyl ester => Enoylpimeloyl-[acp] methyl ester. 3-Hydroxypimeloyl-[acp] methyl ester <=> Enoylpimeloyl-[acp] methyl ester + H2O (R10121, EC 4.2.1.59). Catalysed by 3-hydroxyacyl-[acyl-carrier-protein] dehydratase: fabZ.
Step 9: Enoylpimeloyl-[acp] methyl ester => Pimeloyl-[acyl-carrier protein] methyl ester. Enoylpimeloyl-[acp] methyl ester + NADPH + H+ <=> Pimeloyl-[acyl-carrier protein] methyl ester + NADP+ (R10122, EC 1.3.1.10). Catalysed by enoyl-[acyl-carrier protein] reductase I: fabI.
Step 10: Pimeloyl-[acyl-carrier protein] methyl ester => Pimeloyl-[acyl-carrier protein]. Reaction R09725. No gene is listed for this step.

Reaction sequence 3 (genes listed for only part of it):
Step 1: Chorismate <=> Isochorismate. Reaction R01717. No gene is listed for this step.
Step 2: Isochorismate => 2-Succinyl-5-enolpyruvyl-6-hydroxy-3-cyclohexene-1-carboxylate. Isochorismate + 2-Oxoglutarate <=> 2-Succinyl-5-enolpyruvyl-6-hydroxy-3-cyclohexene-1-carboxylate + CO2 (R08165, EC 2.2.1.9). Catalysed by 2-succinyl-5-enolpyruvyl-6-hydroxy-3-cyclohexene-1-carboxylate synthase: menD (BMF81_03237).
Step 3: 2-Succinyl-5-enolpyruvyl-6-hydroxy-3-cyclohexene-1-carboxylate => (1R,6R)-6-Hydroxy-2-succinylcyclohexa-2,4-diene-1-carboxylate. Reaction R08166. No gene is listed for this step.
Step 4: (1R,6R)-6-Hydroxy-2-succinylcyclohexa-2,4-diene-1-carboxylate => 2-Succinylbenzoate. 2-Succinylbenzoate + H2O <=> (1R,6R)-6-Hydroxy-2-succinylcyclohexa-2,4-diene-1-carboxylate (R04031, EC 4.2.1.113). Catalysed by o-succinylbenzoate synthase: menC (BMF81_03397).
Step 5: 2-Succinylbenzoate => 2-Succinylbenzoyl-CoA. ATP + 2-Succinylbenzoate + CoA <=> AMP + Diphosphate + 2-Succinylbenzoyl-CoA (R04030, EC 6.2.1.26). Catalysed by o-succinylbenzoate---CoA ligase: menE (BMF81_03396).
Step 6: 2-Succinylbenzoyl-CoA => 1,4-Dihydroxy-2-naphthoyl-CoA. 2-Succinylbenzoyl-CoA <=> 1,4-Dihydroxy-2-naphthoyl-CoA + H2O (R07263, EC 4.1.3.36). Catalysed by naphthoate synthase: menB (BMF81_03232).
Step 7: 1,4-Dihydroxy-2-naphthoyl-CoA => 1,4-Dihydroxy-2-naphthoate. Reaction R07262. No gene is listed for this step.
Step 8: 1,4-Dihydroxy-2-naphthoate => 2-Carboxy-1,4-naphthoquinone. Reaction R12254. No gene is listed for this step.
Step 9: 2-Carboxy-1,4-naphthoquinone + Phytyl diphosphate => 2-Phytyl-1,4-naphthoquinone. Phytyl diphosphate + 2-Carboxy-1,4-naphthoquinone <=> 2-Phytyl-1,4-naphthoquinone + Diphosphate + CO2 (R12255, EC 2.5.1.130). Catalysed by 2-carboxy-1,4-naphthoquinone phytyltransferase: menA (BMF81_03398).
Step 10: 2-Phytyl-1,4-naphthoquinone => Demethylphylloquinol. Reaction R11061. No gene is listed for this step.
Step 11: Demethylphylloquinol => Phylloquinol. Demethylphylloquinol + S-Adenosyl-L-methionine <=> Phylloquinol + S-Adenosyl-L-homocysteine (R04994, EC 2.1.1.329). Catalysed by demethylphylloquinol methyltransferase: ubiE (BMF81_01745).

Reaction sequence 4 (genes listed for only part of it):
Step 1: L-Glutamine => Carbamoyl phosphate. 2 ATP + L-Glutamine + HCO3- + H2O <=> 2 ADP + Orthophosphate + L-Glutamate + Carbamoyl phosphate (R00575, EC 6.3.5.5). Catalysed by carbamoyl-phosphate synthase large subunit: carB (BMF81_02089).
Step 2: Carbamoyl phosphate => N-Carbamoyl-L-aspartate. Reaction R01397. No gene is listed for this step.
Step 3: N-Carbamoyl-L-aspartate => (S)-Dihydroorotate. (S)-Dihydroorotate + H2O <=> N-Carbamoyl-L-aspartate (R01993, EC 3.5.2.3). Catalysed by dihydroorotase: pyrC (BMF81_03046).
Step 4: (S)-Dihydroorotate => Orotate. (S)-Dihydroorotate + Quinone <=> Orotate + Hydroquinone (R01868, EC 1.3.5.2). Catalysed by dihydroorotate dehydrogenase: pyrD (BMF81_04194).
Step 5: Orotate + 5-Phospho-alpha-D-ribose 1-diphosphate => Orotidine 5'-phosphate. Orotidine 5'-phosphate + Diphosphate <=> Orotate + 5-Phospho-alpha-D-ribose 1-diphosphate (R01870, EC 2.4.2.10). Catalysed by orotate phosphoribosyltransferase: pyrE_2 (BMF81_02799).
Step 6: Orotidine 5'-phosphate => UMP. Orotidine 5'-phosphate <=> UMP + CO2 (R00965, EC 4.1.1.23). Catalysed by orotidine-5'-phosphate decarboxylase: pyrF (BMF81_00061).

Reaction sequence 5 (genes listed for only part of it):
Step 1: IMP => N6-(1,2-Dicarboxyethyl)-AMP. GTP + IMP + L-Aspartate <=> GDP + Orthophosphate + N6-(1,2-Dicarboxyethyl)-AMP (R01135, EC 6.3.4.4). Catalysed by adenylosuccinate synthase: purA (BMF81_01635).
Step 2: N6-(1,2-Dicarboxyethyl)-AMP => AMP. N6-(1,2-Dicarboxyethyl)-AMP <=> Fumarate + AMP (R01083, EC 4.3.2.2). Catalysed by adenylosuccinate lyase: purB (BMF81_00257).
Step 3: AMP => ADP. ATP + AMP <=> 2 ADP (R00127, EC 2.7.4.3). Catalysed by adenylate kinase: adk (BMF81_01556).
Step 4: ADP => ATP. Reaction R00331. No gene is listed for this step.

Reaction sequence 6 (genes listed for only part of it):
Step 1: UMP <=> UDP. ATP + UMP <=> ADP + UDP (R00158, EC 2.7.4.22). Catalysed by uridylate kinase: pyrH (BMF81_01333).
Step 2: UDP <=> UTP. Reaction R00156. No gene is listed for this step.
Step 3: UTP => CTP. ATP + UTP + Ammonia <=> ADP + Orthophosphate + CTP (R00571, EC 6.3.4.2). Catalysed by CTP synthase: pyrG (BMF81_01953). Alternatively: ATP + UTP + L-Glutamine + H2O <=> ADP + Orthophosphate + CTP + L-Glutamate (R00573, EC 6.3.4.2). Catalysed by CTP synthase: pyrG.
Step 4: CTP <=> CDP. Reaction R00570. No gene is listed for this step.

Reaction sequence 7 (genes listed for only part of it):
Step 1: Octanoyl-[acp] => [Lipoyl-carrier protein E2]-N6-octanoyl-L-lysine. Reaction R12427. No gene is listed for this step.
Step 2: [Lipoyl-carrier protein E2]-N6-octanoyl-L-lysine => Enzyme N6-(dihydrolipoyl)lysine. [Lipoyl-carrier protein E2]-N6-octanoyl-L-lysine + [Fe-S] cluster scaffold protein carrying a [4Fe-4S]2+ cluster + 2 S-Adenosyl-L-methionine + 2 Reduced [2Fe-2S] ferredoxin + 8 H+ <=> Enzyme N6-(dihydrolipoyl)lysine + [Fe-S] cluster scaffold protein + 2 Hydrogen sulfide + 4 Fe2+ + 2 L-Methionine + 2 5'-Deoxyadenosine + 2 Oxidized [2Fe-2S] ferredoxin (R12423, EC 2.8.1.8). Catalysed by lipoyl synthase: lipA (BMF81_01734), lipA_2 (BMF81_04431).
Step 3: From the substrate of step 1: Octanoyl-[acp] => [Glycine cleavage system H]-N6-octanoyl-L-lysine. Reaction R12428. No gene is listed for this step.
Step 4: [Glycine cleavage system H]-N6-octanoyl-L-lysine => Dihydrolipoylprotein. [Glycine cleavage system H]-N6-octanoyl-L-lysine + [Fe-S] cluster scaffold protein carrying a [4Fe-4S]2+ cluster + 2 S-Adenosyl-L-methionine + 2 Reduced [2Fe-2S] ferredoxin + 8 H+ <=> Dihydrolipoylprotein + [Fe-S] cluster scaffold protein + 2 Hydrogen sulfide + 4 Fe2+ + 2 L-Methionine + 2 5'-Deoxyadenosine + 2 Oxidized [2Fe-2S] ferredoxin (R12424, EC 2.8.1.8). Catalysed by lipoyl synthase: lipA, lipA_2.

Further reactions:
Cobalt-dihydro-precorrin 6 => Cobalt-precorrin 7. Cobalt-dihydro-precorrin 6 + S-Adenosyl-L-methionine <=> Cobalt-precorrin 7 + S-Adenosyl-L-homocysteine + CO2 (R07774, EC 2.1.1.196). Catalysed by precorrin-6B C5,15-methyltransferase / cobalt-precorrin-6B C5,C15-methyltransferase: cobL (BMF81_03404); cobalt-precorrin-6B (C15)-methyltransferase: cbiT (BMF81_02099).
Cobalt-precorrin 7 => Cobalt-precorrin 8. Cobalt-precorrin 7 + S-Adenosyl-L-methionine <=> Cobalt-precorrin 8 + S-Adenosyl-L-homocysteine (R07775, EC 2.1.1.289). Catalysed by precorrin-6B C5,15-methyltransferase / cobalt-precorrin-6B C5,C15-methyltransferase: cobL.
Cobalt-precorrin 8 <=> Cobyrinate (R05814, EC 5.4.99.60). Catalysed by precorrin-8X/cobalt-precorrin-8 methylmutase: BMF81_01282.
Precorrin 6Y => Precorrin 8X. 2 S-Adenosyl-L-methionine + Precorrin 6Y <=> 2 S-Adenosyl-L-homocysteine + Precorrin 8X + CO2 (R05149, EC 2.1.1.132). Catalysed by precorrin-6B C5,15-methyltransferase / cobalt-precorrin-6B C5,C15-methyltransferase: cobL.
Precorrin 8X <=> Hydrogenobyrinate (R05177, EC 5.4.99.61). Catalysed by precorrin-8X/cobalt-precorrin-8 methylmutase: BMF81_01282.
(S)-4-Amino-5-oxopentanoate => 5-Aminolevulinate. 5-Aminolevulinate <=> (S)-4-Amino-5-oxopentanoate (R02272, EC 5.4.3.8). Catalysed by glutamate-1-semialdehyde 2,1-aminomutase: hemL_2 (BMF81_04173).
Porphobilinogen => Hydroxymethylbilane. 4 Porphobilinogen + H2O <=> Hydroxymethylbilane + 4 Ammonia (R00084, EC 2.5.1.61). Catalysed by hydroxymethylbilane synthase: hemC (BMF81_00191).
Protoporphyrinogen IX => Protoporphyrin. Protoporphyrinogen IX + 3 Acceptor <=> Protoporphyrin + 3 Reduced acceptor (R12605, EC 1.3.99.-). Catalysed by protoporphyrinogen IX oxidase: BMF81_02342.
Protoporphyrin => Heme. Protoporphyrin + Fe2+ <=> Heme + 2 H+ (R00310, EC 4.98.1.1). Catalysed by protoporphyrin/coproporphyrin ferrochelatase: hemH (BMF81_04250).
4-Amino-2-methyl-5-(phosphooxymethyl)pyrimidine => 4-Amino-5-hydroxymethyl-2-methylpyrimidine diphosphate. ATP + 4-Amino-2-methyl-5-(phosphooxymethyl)pyrimidine <=> ADP + 4-Amino-5-hydroxymethyl-2-methylpyrimidine diphosphate (R04509, EC 2.7.4.7). Catalysed by hydroxymethylpyrimidine/phosphomethylpyrimidine kinase: thiD (BMF81_04364).
Thiamin monophosphate => Thiamin diphosphate. ATP + Thiamin monophosphate <=> ADP + Thiamin diphosphate (R00617, EC 2.7.4.16). Catalysed by thiamine-monophosphate kinase: thiL (BMF81_03485).
4-Hydroxybenzoate + all-trans-Polyprenyl diphosphate => 4-Hydroxy-3-polyprenylbenzoate. all-trans-Polyprenyl diphosphate + 4-Hydroxybenzoate <=> 4-Hydroxy-3-polyprenylbenzoate + Diphosphate (R05000, EC 2.5.1.39). Catalysed by 4-hydroxybenzoate polyprenyltransferase: ubiA (BMF81_04549).
4-Hydroxy-3-polyprenylbenzoate => 2-Polyprenylphenol. 2-Polyprenylphenol + CO2 <=> 4-Hydroxy-3-polyprenylbenzoate (R04985, EC 4.1.1.98). Catalysed by 4-hydroxy-3-polyprenylbenzoate decarboxylase: ubiD (BMF81_00026).
2-Polyprenyl-6-hydroxyphenol => 2-Polyprenyl-6-methoxyphenol. 2-Polyprenyl-6-hydroxyphenol + S-Adenosyl-L-methionine <=> 2-Polyprenyl-6-methoxyphenol + S-Adenosyl-L-homocysteine (R08769, EC 2.1.1.222). Catalysed by 2-polyprenyl-6-hydroxyphenyl methylase / 3-demethylubiquinone-9 3-methyltransferase: ubiG (BMF81_01497).
2-Polyprenyl-6-methoxyphenol => 2-Methoxy-6-all-trans-polyprenyl-1,4-benzoquinol. 2-Polyprenyl-6-methoxyphenol + Oxygen <=> 2-Methoxy-6-all-trans-polyprenyl-1,4-benzoquinol + H2O (R12658, EC 1.14.13.-). Catalysed by 2-octaprenyl-6-methoxyphenol hydroxylase: ubiH (BMF81_03203).
3-Demethylubiquinol => Ubiquinol. S-Adenosyl-L-methionine + 3-Demethylubiquinol <=> S-Adenosyl-L-homocysteine + Ubiquinol (R12657, EC 2.1.1.64). Catalysed by 2-polyprenyl-6-hydroxyphenyl methylase / 3-demethylubiquinone-9 3-methyltransferase: ubiG.
Adenosyl cobyrinate hexaamide => Adenosyl cobinamide. ATP + Adenosyl cobyrinate hexaamide + (R)-1-Aminopropan-2-ol <=> ADP + Orthophosphate + Adenosyl cobinamide (R07302, EC 6.3.1.10). Catalysed by adenosylcobinamide-phosphate synthase: cobD_2 (BMF81_03448).
Adenosyl cobinamide => Adenosyl cobinamide phosphate. Adenosyl cobinamide + ATP <=> Adenosyl cobinamide phosphate + ADP (R05221, EC 2.7.1.156). Catalysed by adenosylcobinamide kinase / adenosylcobinamide-phosphate guanylyltransferase: cobP (BMF81_00987).
Adenosyl cobinamide => Adenosyl cobinamide phosphate. Adenosyl cobinamide + GTP <=> Adenosyl cobinamide phosphate + GDP (R06558, EC 2.7.1.156). Catalysed by adenosylcobinamide kinase / adenosylcobinamide-phosphate guanylyltransferase: cobP.
Adenosyl cobyrinate hexaamide => Adenosyl cobinamide phosphate. Adenosyl cobyrinate hexaamide + D-1-Aminopropan-2-ol O-phosphate + ATP <=> Adenosyl cobinamide phosphate + ADP + Orthophosphate (R06529, EC 6.3.1.10). Catalysed by adenosylcobinamide-phosphate synthase: cobD_2.
Adenosyl cobinamide phosphate => Adenosine-GDP-cobinamide. Adenosyl cobinamide phosphate + GTP <=> Adenosine-GDP-cobinamide + Diphosphate (R05222, EC 2.7.7.62). Catalysed by adenosylcobinamide kinase / adenosylcobinamide-phosphate guanylyltransferase: cobP.
Coproporphyrin III => Fe-coproporphyrin III. Fe-coproporphyrin III + 2 H+ <=> Coproporphyrin III + Fe2+ (R11329, EC 4.99.1.9). Catalysed by protoporphyrin/coproporphyrin ferrochelatase: hemH.
Nicotinate D-ribonucleotide => Deamino-NAD+. ATP + Nicotinate D-ribonucleotide <=> Diphosphate + Deamino-NAD+ (R03005, EC 2.7.7.18). Catalysed by nicotinate-nucleotide adenylyltransferase: nadD (BMF81_00023).
Deamino-NAD+ => NAD+. ATP + Deamino-NAD+ + L-Glutamine + H2O <=> AMP + Diphosphate + NAD+ + L-Glutamate (R00257, EC 6.3.5.1). Catalysed by NAD+ synthase (glutamine-hydrolysing): nadE (BMF81_00021).
D-Fructose 6-phosphate => D-Mannose 6-phosphate. D-Mannose 6-phosphate <=> D-Fructose 6-phosphate (R00772, EC 5.3.1.8). Catalysed by mannose-6-phosphate isomerase: manA (BMF81_02027), manA_2 (BMF81_03155).
Dihydropteroate => Dihydrofolate. ATP + Dihydropteroate + L-Glutamate <=> ADP + Orthophosphate + Dihydrofolate (R02237, EC 6.3.2.12, 6.3.2.17). Catalysed by dihydrofolate synthase / folylpolyglutamate synthase: folC (BMF81_00642).
UDP-glucose => UDP-glucuronate. UDP-glucose + H2O + 2 NAD+ <=> UDP-glucuronate + 2 NADH + 2 H+ (R00286, EC 1.1.1.22). Catalysed by UDPglucose 6-dehydrogenase: tuaD (BMF81_01253).
3-Amino-2-oxopropyl phosphate => Pyridoxine phosphate. 3-Amino-2-oxopropyl phosphate + 1-Deoxy-D-xylulose 5-phosphate <=> Pyridoxine phosphate + Orthophosphate + 2 H2O (R05838, EC 2.6.99.2). Catalysed by pyridoxine 5-phosphate synthase: pdxJ (BMF81_00073).
3-Methyl-2-oxobutanoic acid => 2-Dehydropantoate. 5,10-Methylenetetrahydrofolate + 3-Methyl-2-oxobutanoic acid + H2O <=> Tetrahydrofolate + 2-Dehydropantoate (R01226, EC 2.1.2.11). Catalysed by 3-methyl-2-oxobutanoate hydroxymethyltransferase: panB (BMF81_00563).
2-Dehydropantoate => (R)-Pantoate. (R)-Pantoate + NADP+ <=> 2-Dehydropantoate + NADPH + H+ (R02472, EC 1.1.1.169). Catalysed by 2-dehydropantoate 2-reductase: panE (BMF81_00560).
Pantetheine 4'-phosphate => Dephospho-CoA. ATP + Pantetheine 4'-phosphate <=> Diphosphate + Dephospho-CoA (R03035, EC 2.7.7.3). Catalysed by pantetheine-phosphate adenylyltransferase: coaD (BMF81_00663).
Thiamin monophosphate => Thiamine. Thiamin monophosphate + H2O <=> Thiamine + Orthophosphate (R02135, EC 3.1.3.1). Catalysed by alkaline phosphatase: phoA (BMF81_01242).
5-Amino-6-(1-D-ribitylamino)uracil => 5-Amino-5-(4-hydroxybenzyl)-6-(D-ribitylimino)-5,6-dihydrouracil. 5-Amino-6-(1-D-ribitylamino)uracil + L-Tyrosine + S-Adenosyl-L-methionine <=> 5-Amino-5-(4-hydroxybenzyl)-6-(D-ribitylimino)-5,6-dihydrouracil + Iminoglycine + L-Methionine + 5'-Deoxyadenosine (R12161, EC 2.5.1.147). Catalysed by 5-amino-6-(D-ribitylamino)uracil---L-tyrosine 4-hydroxyphenyl transferase: cofH (BMF81_01996).
5-Amino-5-(4-hydroxybenzyl)-6-(D-ribitylimino)-5,6-dihydrouracil => 7,8-Didemethyl-8-hydroxy-5-deazariboflavin. 5-Amino-5-(4-hydroxybenzyl)-6-(D-ribitylimino)-5,6-dihydrouracil + S-Adenosyl-L-methionine <=> 7,8-Didemethyl-8-hydroxy-5-deazariboflavin + Ammonia + L-Methionine + 5'-Deoxyadenosine (R12162, EC 4.3.1.32). Catalysed by 7,8-didemethyl-8-hydroxy-5-deazariboflavin synthase: cofG (BMF81_01795).
Dethiobiotin => Biotin. Dethiobiotin + Sulfur donor + 2 S-Adenosyl-L-methionine + 2 e- + 2 H+ <=> Biotin + 2 L-Methionine + 2 5'-Deoxyadenosine (R01078, EC 2.8.1.6). Catalysed by biotin synthase: bioB (BMF81_03664).
Pantothenate => D-4'-Phosphopantothenate. ATP + Pantothenate <=> ADP + D-4'-Phosphopantothenate (R03018, EC 2.7.1.33). Catalysed by type III pantothenate kinase: coaX (BMF81_02115).
Molybdopterin => Adenylated molybdopterin. ATP + Molybdopterin <=> Diphosphate + Adenylated molybdopterin (R09726, EC 2.7.7.75). Catalysed by molybdopterin adenylyltransferase: moaB (BMF81_01933).
8-Amino-7-oxononanoate => 8-Amino-7-(carboxyamino)nonanoate. 8-Amino-7-oxononanoate + Protein lysine + CO2 <=> 8-Amino-7-(carboxyamino)nonanoate + [Protein]-(S)-2-amino-6-oxohexanoate (R12935, EC 2.6.1.121). Catalysed by 8-amino-7-oxononanoate carboxylating dehydrogenase: BMF81_02251.
Tetrahydrofolate => 5,10-Methylenetetrahydrofolate. 5,10-Methylenetetrahydrofolate + Glycine + H2O <=> Tetrahydrofolate + L-Serine (R00945, EC 2.1.2.1). Catalysed by glycine hydroxymethyltransferase: glyA (BMF81_01227).
gamma-L-Glutamyl-L-cysteine => Glutathione. ATP + gamma-L-Glutamyl-L-cysteine + Glycine <=> ADP + Orthophosphate + Glutathione (R00497, EC 6.3.2.3). Catalysed by glutathione synthase: gshB (BMF81_01789).
2-Methyl-6-solanyl-1,4-benzoquinol => Plastoquinol-9. S-Adenosyl-L-methionine + 2-Methyl-6-solanyl-1,4-benzoquinol <=> S-Adenosyl-L-homocysteine + Plastoquinol-9 (R10709, EC 2.1.1.295). Catalysed by MPBQ/MSBQ methyltransferase: BMF81_01182.
7,8-Dihydroneopterin 3'-triphosphate => 7,8-Dihydroneopterin. 7,8-Dihydroneopterin 3'-triphosphate + 3 H2O <=> 7,8-Dihydroneopterin + 3 Orthophosphate (R04620, EC 3.1.3.1). Catalysed by alkaline phosphatase: phoA.
Chorismate => 4-Amino-4-deoxychorismate. Chorismate + L-Glutamine <=> 4-Amino-4-deoxychorismate + L-Glutamate (R01716, EC 2.6.1.85). Catalysed by para-aminobenzoate synthetase: pabB (BMF81_01840).
2-Methyl-6-phytylquinol => 2,3-Dimethyl-5-phytylquinol. 2-Methyl-6-phytylquinol + S-Adenosyl-L-methionine <=> 2,3-Dimethyl-5-phytylquinol + S-Adenosyl-L-homocysteine (R07501, EC 2.1.1.295). Catalysed by MPBQ/MSBQ methyltransferase: BMF81_01182.
2,3-Dimethyl-5-phytylquinol <=> gamma-Tocopherol (R07502, EC 5.5.1.24). Catalysed by tocopherol cyclase: BMF81_02295.
2-Methyl-6-phytylquinol <=> delta-Tocopherol (R07503, EC 5.5.1.24). Catalysed by tocopherol cyclase: BMF81_02295.
GTP => 7,8-Dihydroneopterin 3'-triphosphate. GTP + H2O <=> 7,8-Dihydroneopterin 3'-triphosphate + Formate (R00424, EC 3.5.4.16). Catalysed by GTP cyclohydrolase IA: folE (BMF81_03674).
7,8-Dihydroneopterin 3'-triphosphate => 6-Pyruvoyltetrahydropterin. 7,8-Dihydroneopterin 3'-triphosphate <=> 6-Pyruvoyltetrahydropterin + Triphosphate (R04286, EC 4.2.3.12). Catalysed by 6-pyruvoyltetrahydropterin/6-carboxytetrahydropterin synthase: queD (BMF81_01088).
NAD+ => NADP+. ATP + NAD+ <=> ADP + NADP+ (R00104, EC 2.7.1.23). Catalysed by NAD+ kinase: nadK (BMF81_01718).
Tetrahydrofolate <=> THF-L-glutamate. ATP + Tetrahydrofolate + L-Glutamate <=> ADP + Orthophosphate + THF-L-glutamate (R00942, EC 6.3.2.17). Catalysed by dihydrofolate synthase / folylpolyglutamate synthase: folC.
4-Amino-5-hydroxymethyl-2-methylpyrimidine => 4-Amino-2-methyl-5-(phosphooxymethyl)pyrimidine. ATP + 4-Amino-5-hydroxymethyl-2-methylpyrimidine <=> ADP + 4-Amino-2-methyl-5-(phosphooxymethyl)pyrimidine (R03471, EC 2.7.1.49). Catalysed by hydroxymethylpyrimidine/phosphomethylpyrimidine kinase: thiD.
Enzyme N6-(dihydrolipoyl)lysine <=> Enzyme N6-(lipoyl)lysine. Enzyme N6-(dihydrolipoyl)lysine + NAD+ <=> Enzyme N6-(lipoyl)lysine + NADH + H+ (R07618, EC 1.8.1.4). Catalysed by dihydrolipoyl dehydrogenase: pdhD (BMF81_03943).
L-Methionine => S-Adenosyl-L-methionine. Orthophosphate + Diphosphate + S-Adenosyl-L-methionine <=> ATP + L-Methionine + H2O (R00177, EC 2.5.1.6). Catalysed by S-adenosylmethionine synthetase: metK (BMF81_00849).
Nicotinate => Nicotinate D-ribonucleotide. Nicotinate D-ribonucleotide + Diphosphate + ADP + Orthophosphate <=> Nicotinate + 5-Phospho-alpha-D-ribose 1-diphosphate + ATP + H2O + H+ (R01724, EC 6.3.4.21). Catalysed by nicotinate phosphoribosyltransferase: pncB (BMF81_00024).
3-(4-Hydroxyphenyl)pyruvate => Homogentisate. 3-(4-Hydroxyphenyl)pyruvate + Oxygen <=> Homogentisate + CO2 (R02521, EC 1.13.11.27). Catalysed by 4-hydroxyphenylpyruvate dioxygenase: hpd (BMF81_04180).
L-Cysteine => [Enzyme]-S-sulfanylcysteine. [Enzyme]-cysteine + L-Cysteine <=> [Enzyme]-S-sulfanylcysteine + L-Alanine (R07460, EC 2.8.1.7). Catalysed by cysteine desulfurase: iscS (BMF81_04109).
THF-polyglutamate <=> THF-polyglutamate. ATP + THF-polyglutamate(n) + L-Glutamate <=> ADP + Orthophosphate + THF-polyglutamate(n+1) (R04241, EC 6.3.2.17). Catalysed by dihydrofolate synthase / folylpolyglutamate synthase: folC.

Other genes on the map:
folK (BMF81_02720): 2-amino-4-hydroxy-6-hydroxymethyldihydropteridine pyrophosphokinase [K00950; EC 2.7.6.3]

Name of this pathway: Biosynthesis of cofactors - Nodularia spumigena
KEGG pathway nsp01240
Class: Pathway map
